Drug metabolism in Homo sapiens (part 2 of 4)
Subsystem of Generic genome-scale metabolic model of Homo sapiens (QuantitativeBiology/ai-hackathon-humangem), a genome-scale metabolic model of Homo sapiens. It holds 572 reactions and 54 genes.

142. efflux of simvastatin dihydroxy acid form into bile (MAR12838)
   ATP [cytosol] + H2O [cytosol] + simvastatin dihydroxy acid form [cytosol] -> ADP [cytosol] + H+ [cytosol] + Pi [cytosol] + simvastatin dihydroxy acid form [extracellular]
   Genes: ABCB1
   Evidence: PMID 19482594, 16321621, 15497697
   Note: ISBN:9780071769396

143. efflux of simvastatin dihydroxy acid form into hepatic vein (MAR12840)
   simvastatin dihydroxy acid form [cytosol] <-> simvastatin dihydroxy acid form [extracellular]
   Evidence: PMID 1971563

144. conversion of open acid form to lactone form of simvastatin (MAR12845)
   ATP + simvastatin dihydroxy acid form -> AMP + PPi + simvastatin lactone form  (cytosol)
   Evidence: PMID 11950779

145. SMVitr (MAR13012)
   simvastatin lactone form [cytosol] <-> simvastatin lactone form [endoplasmic reticulum]

146. formation of 3,5-dihydrodoil simvastatin (MAR12363), EC 1.14.13.-, 1.14.14.1
   H+ + NADPH + O2 + simvastatin lactone form -> NADP+ + 3',5'-dihydrodiol-simvastatin-lactone form  (endoplasmic reticulum)
   Genes: CYP2D6 or CYP3A5 or CYP2C8 or CYP3A4
   Evidence: PMID 9321523

147. 35DSMVitr (MAR12890)
   3',5'-dihydrodiol-simvastatin-lactone form [endoplasmic reticulum] <-> 3',5'-dihydrodiol-simvastatin-lactone form [cytosol]

148. efflux of 3,5-dihydrodiol-simvastatin-lactone form into bile (MAR12364)
   ATP [cytosol] + H2O [cytosol] + 3',5'-dihydrodiol-simvastatin-lactone form [cytosol] -> ADP [cytosol] + H+ [cytosol] + Pi [cytosol] + 3',5'-dihydrodiol-simvastatin-lactone form [extracellular]
   Evidence: PMID 19482594, 16321621, 15497697
   Note: ISBN:9780071769396

149. oxidation of simvastatin to 6-beta-hydroxy simvastatin (MAR12439), EC 1.14.13.-, 1.14.14.1
   H+ + NADPH + O2 + simvastatin lactone form -> H2O + NADP+ + 6'-beta-hydroxy simvastatin lactone  (endoplasmic reticulum)
   Genes: CYP2D6 or CYP3A5 or CYP2C8 or CYP3A4
   Evidence: PMID 9321523, 9804052, 1976071, 1971563, 15998357, 9217719, 16388406

150. cytochrome P450 (MAR12381), EC 1.14.13.-, 1.14.14.1
   6'-beta-hydroxy simvastatin lactone -> 3'-hydroxy-simvastatin-lactone form  (endoplasmic reticulum)
   Genes: CYP2D6 or CYP3A5 or CYP2C8 or CYP3A4
   Evidence: PMID 9321523, 9804052, 1976071, 1971563, 15998357, 9217719, 16388406

151. 3HSMVitr (MAR12899)
   3'-hydroxy-simvastatin-lactone form [endoplasmic reticulum] <-> 3'-hydroxy-simvastatin-lactone form [cytosol]

152. conversion of 3-hydroxy simvastatin lactone to acid form (MAR12379), EC 3.1.1.2
   H2O + 3'-hydroxy-simvastatin-lactone form -> H+ + 3'-hydroxy-simvastatin-acid form  (cytosol)
   Genes: PON3
   Evidence: PMID 1976071, 9321523

153. efflux of 3-hydroxy-simvastatin-acid form into bile (MAR12380)
   ATP [cytosol] + H2O [cytosol] + 3'-hydroxy-simvastatin-acid form [cytosol] -> ADP [cytosol] + H+ [cytosol] + Pi [cytosol] + 3'-hydroxy-simvastatin-acid form [extracellular]
   Evidence: PMID 19482594, 16321621, 15497697
   Note: ISBN:9780071769396

154. 6HSMVitr (MAR12918)
   6'-beta-hydroxy simvastatin lactone [endoplasmic reticulum] <-> 6'-beta-hydroxy simvastatin lactone [cytosol]

155. conversion of 6-beta-hydroxy simvastatin lactone to acid form (MAR12437), EC 3.1.1.2
   H2O + 6'-beta-hydroxy simvastatin lactone -> H+ + 6'-beta-hydroxy simvastatin acid  (cytosol)
   Genes: PON3
   Evidence: PMID 1976071, 9321523

156. efflux of 6-beta-hydroxy simvastatin acid into bile (MAR12438)
   ATP [cytosol] + H2O [cytosol] + 6'-beta-hydroxy simvastatin acid [cytosol] -> ADP [cytosol] + H+ [cytosol] + Pi [cytosol] + 6'-beta-hydroxy simvastatin acid [extracellular]
   Evidence: PMID 19482594, 16321621, 15497697
   Note: ISBN:9780071769396

157. oxidation of simvastatin to 6-exomethylene lactone form (MAR12443), EC 1.14.13.-, 1.14.14.1
   H+ + NADPH + O2 + simvastatin lactone form -> 2 H2O + NADP+ + 6'-exomethylene-simvastatin-lactone form  (endoplasmic reticulum)
   Genes: CYP2D6 or CYP3A5 or CYP2C8 or CYP3A4
   Evidence: PMID 9321523, 9804052, 1976071, 1971563, 15998357, 9217719, 16388406

158. cytochrome P450 (MAR12427), EC 1.14.13.-, 1.14.14.1
   NADPH + 2 O2 + 6'-exomethylene-simvastatin-lactone form -> H2O2 + NADP+ + 6'-beta-carboxy-simvastatin-lactone form  (endoplasmic reticulum)
   Genes: CYP2D6 or CYP3A5 or CYP2C8 or CYP3A4
   Evidence: PMID 9321523, 9804052, 1976071, 1971563, 15998357, 9217719, 16388406

159. 6CSMVitr (MAR12914)
   6'-beta-carboxy-simvastatin-lactone form [cytosol] <-> 6'-beta-carboxy-simvastatin-lactone form [endoplasmic reticulum]

160. oxidation of 6-exomethylene simvastatin to 6-beta-hydroxy methyl simvastatin (MAR12436), EC 1.14.13.-, 1.14.14.1
   H+ + H2O + NADPH + O2 + 6'-exomethylene-simvastatin-lactone form -> H2O2 + NADP+ + 6'-beta-hydroxy-methyl-simvastatin-lactone form  (endoplasmic reticulum)
   Genes: CYP2D6 or CYP3A5 or CYP2C8 or CYP3A4
   Evidence: PMID 9321523, 9804052, 1976071, 1971563, 15998357, 9217719, 16388406

161. 6HMSMVitr (MAR12917)
   6'-beta-hydroxy-methyl-simvastatin-lactone form [cytosol] <-> 6'-beta-hydroxy-methyl-simvastatin-lactone form [endoplasmic reticulum]

162. SMVACIDitr (MAR13020)
   simvastatin dihydroxy acid form [cytosol] <-> simvastatin dihydroxy acid form [endoplasmic reticulum]

163. glucuronidation of the open acid form of simvastatin (MAR12843), EC 2.4.1.17
   UDP-glucuronate + simvastatin dihydroxy acid form -> UDP + simvastatin-acyl-glucuronide  (endoplasmic reticulum)
   Genes: UGT1A1 or UGT1A3
   Evidence: PMID 11950779

164. beta-glucuronidase (MAR12839), EC 3.2.1.31
   H2O + simvastatin-acyl-glucuronide -> glucuronate + H+ + simvastatin dihydroxy acid form  (endoplasmic reticulum)
   Evidence: PMID 11950779

165. spontaneous conversion of glucuronide to lactone form of simvastatin (MAR12842)
   simvastatin-acyl-glucuronide -> glucuronate + simvastatin lactone form  (endoplasmic reticulum)
   Evidence: PMID 11950779

166. efflux of rosuvastatin by BCRP from the enterocytes into lumen (MAR12828), EC 7.6.2.2
   ATP [cytosol] + H2O [cytosol] + rosuvastatin [cytosol] -> ADP [cytosol] + H+ [cytosol] + Pi [cytosol] + rosuvastatin [extracellular]
   Genes: ABCG2
   Note: https://link.springer.com/chapter/10.1007/978-1-4419-0840-7_2

167. exit of rosuvastatin into hepatic vein (MAR12834)
   rosuvastatin [cytosol] <-> rosuvastatin [extracellular]
   Evidence: PMID 11256847, 14693307

168. RSVitr (MAR13018)
   rosuvastatin [cytosol] <-> rosuvastatin [endoplasmic reticulum]

169. demethylation of rosuvastatin in hepatocytes (MAR12792), EC 1.14.13.-
   H+ + NADPH + O2 + rosuvastatin -> formaldehyde + H2O + NADP+ + N-desmethyl-rosuvastatin  (endoplasmic reticulum)
   Genes: CYP2C9 or CYP2C19
   Evidence: PMID 14693307, 11256847, 22108655

170. NDERSVitr (MAR12970)
   N-desmethyl-rosuvastatin [cytosol] <-> N-desmethyl-rosuvastatin [endoplasmic reticulum]

171. glucuronidation of rosuvastatin in hepatocytes (MAR12829)
   UDP-glucuronate + rosuvastatin -> UDP + rosuvastatin-glucuronide  (endoplasmic reticulum)
   Genes: UGT1A1 or UGT1A3 or UGT2B7
   Evidence: PMID 14693307, 11256847, 22108655, 26412035

172. spontaneous conversion to rosuvastatin-5S-lactone in hepatocytes (MAR12830)
   rosuvastatin-glucuronide -> glucuronate + rosuvastatin-5S-lactone  (endoplasmic reticulum)
   Evidence: PMID 14693307, 11256847, 22108655, 11950779, 15801541

173. RSVLACitr (MAR12981)
   rosuvastatin-5S-lactone [cytosol] <-> rosuvastatin-5S-lactone [endoplasmic reticulum]

174. beta-glucuronidase of rosuvastatin-glucuronide in hepatocytes (MAR12833)
   H2O + rosuvastatin-glucuronide -> glucuronate + H+ + rosuvastatin  (endoplasmic reticulum)
   Evidence: PMID 14693307, 11256847, 22108655, 11950779, 15801541

175. isomerization of pravastatin to 3-alpha-iso-pravastatin in hepatocytes (MAR12382)
   pravastatin -> 3-alpha-iso-pravastatin  (cytosol)
   Evidence: PMID 9929499, 1680649, 11192473, 9804052

176. efflux of 3-alpha-iso-pravastatin into bile (MAR12383)
   ATP [cytosol] + H2O [cytosol] + 3-alpha-iso-pravastatin [cytosol] -> ADP [cytosol] + H+ [cytosol] + Pi [cytosol] + 3-alpha-iso-pravastatin [extracellular]
   Genes: ABCC2 or ABCB11 or ABCG2
   Evidence: PMID 16714062, 17177112

177. 3-alpha-iso-pravastatin exit into portal blood (MAR12384)
   3-alpha-iso-pravastatin [cytosol] <-> 3-alpha-iso-pravastatin [extracellular]
   Evidence: PMID 11192473

178. 3ISPVSitr (MAR12900)
   3-alpha-iso-pravastatin [endoplasmic reticulum] <-> 3-alpha-iso-pravastatin [cytosol]

179. isomerization of pravastatin to 6-epi-pravastatin in hepatocytes (MAR12430)
   pravastatin -> 6-epipravastatin  (cytosol)
   Evidence: PMID 9929499, 1680649, 11192473, 9804052

180. efflux of 6-epipravastatin into bile (MAR12428)
   ATP [cytosol] + H2O [cytosol] + 6-epipravastatin [cytosol] -> ADP [cytosol] + H+ [cytosol] + Pi [cytosol] + 6-epipravastatin [extracellular]
   Genes: ABCC2 or ABCB11 or ABCG2
   Evidence: PMID 16714062, 17177112

181. 6-epi-pravastatin exit into portal blood (MAR12429)
   6-epipravastatin [cytosol] <-> 6-epipravastatin [extracellular]
   Evidence: PMID 11192473

182. pravastatin efflux into lumen for excretion into feces (MAR12821)
   ATP [cytosol] + H2O [cytosol] + pravastatin [cytosol] -> ADP [cytosol] + H+ [cytosol] + Pi [cytosol] + pravastatin [extracellular]
   Genes: ABCC2 or ABCG2
   Evidence: PMID 17177112

183. uptake of pravastatin by enterocytes via proton coupled mechanism (MAR12825)
   H+ [extracellular] + pravastatin [extracellular] <-> H+ [cytosol] + pravastatin [cytosol]
   Evidence: PMID 11192473, 1680649, 11192473

184. pravastatin exit into portal blood (MAR12827)
   pravastatin [cytosol] <-> pravastatin [extracellular]
   Evidence: PMID 11192473

185. PVSitr (MAR12979)
   pravastatin [cytosol] <-> pravastatin [endoplasmic reticulum]

186. conversion of pravastatin to 3-alpha-5-beta-dihydroxy pravastatin in entercoytes (MAR12360), EC 1.14.13.-
   2 H+ + 2 NADPH + 2 O2 + pravastatin -> 2 H2O + 2 NADP+ + 3'-alpha,5'beta-dihydroxy-pravastatin / 3'-alpha5'beta6'beta-trihydroxy pravastatin  (endoplasmic reticulum)
   Genes: CYP3A4
   Evidence: PMID 9929499, 1680649, 9804052, 11192473

187. 35DHPVSitr (MAR12889)
   3'-alpha,5'beta-dihydroxy-pravastatin / 3'-alpha5'beta6'beta-trihydroxy pravastatin [endoplasmic reticulum] <-> 3'-alpha,5'beta-dihydroxy-pravastatin / 3'-alpha5'beta6'beta-trihydroxy pravastatin [cytosol]

188. 3-alpha-5-beta-dihydroxy pravastatin exit into portal blood (MAR12361)
   3'-alpha,5'beta-dihydroxy-pravastatin / 3'-alpha5'beta6'beta-trihydroxy pravastatin [cytosol] <-> 3'-alpha,5'beta-dihydroxy-pravastatin / 3'-alpha5'beta6'beta-trihydroxy pravastatin [extracellular]
   Evidence: PMID 11192473

189. oxidation of pravastatin to 3-hydroxy pravastatin in hepatocytes (MAR12375), EC 1.14.13.-, 1.14.14.94
   H+ + NADPH + O2 + pravastatin -> H2O + NADP+ + 3'-S-hydroxy-pravastatin  (endoplasmic reticulum)
   Genes: CYP3A4 or CYP4F2 or CYP4F3
   Evidence: PMID 9929499, 1680649, 9804052, 11192473

190. 3HPVSitr (MAR12894)
   3'-S-hydroxy-pravastatin [endoplasmic reticulum] <-> 3'-S-hydroxy-pravastatin [cytosol]

191. efflux of 3-S-hydroxy-pravastatin into bile (MAR12376)
   ATP [cytosol] + H2O [cytosol] + 3'-S-hydroxy-pravastatin [cytosol] -> ADP [cytosol] + H+ [cytosol] + Pi [cytosol] + 3'-S-hydroxy-pravastatin [extracellular]
   Genes: ABCC2 or ABCB11 or ABCG2
   Evidence: PMID 16714062, 17177112

192. 3-hydroxy pravastatin exit into portal blood (MAR12377)
   3'-S-hydroxy-pravastatin [cytosol] <-> 3'-S-hydroxy-pravastatin [extracellular]
   Evidence: PMID 11192473

193. 3HPVSCOAhc (MAR12991)
   ATP + CoA + 3'-S-hydroxy-pravastatin -> AMP + PPi + 3'-S-hydroxy-pravastatin-CoA  (cytosol)

194. 3HPVSCOAitm (MAR12895)
   3'-S-hydroxy-pravastatin-CoA [mitochondria] <-> 3'-S-hydroxy-pravastatin-CoA [cytosol]

195. 3HPVSCOAitx (MAR12896)
   3'-S-hydroxy-pravastatin-CoA [cytosol] <-> 3'-S-hydroxy-pravastatin-CoA [peroxisome]

196. acyl-CoA oxidase (MAR12372), EC 1.3.3.6, 4.2.1.17, 1.1.1.35, 2.3.1.16
   2 CoA + 2 H2O + 2 NAD+ + O2 + 3'-S-hydroxy-pravastatin-CoA -> 2 acetyl-CoA + 2 H+ + 2 H2O2 + 2 NADH + 3'-S-hydroxy-pravastatin-tetranor-CoA  (peroxisome)
   Genes: ACAA1 or EHHADH or HSD17B4 or ACOX1
   Evidence: PMID 1680649

197. oxidation of pravastatin to desacyl pravastatin in hepatocytes (MAR12569), EC 1.14.13.-
   6 H+ + NADPH + 5 SAH + pravastatin -> 2 H2O + NADP+ + 5 SAM + desacyl dehydro-pravastatin  (endoplasmic reticulum)
   Genes: CYP3A4
   Evidence: PMID 9929499, 1680649, 9804052, 11192474

198. DSPVSitr (MAR12946)
   desacyl dehydro-pravastatin [endoplasmic reticulum] <-> desacyl dehydro-pravastatin [cytosol]

199. efflux of desacyl dehydro-pravastatin into bile (MAR12570)
   ATP [cytosol] + H2O [cytosol] + desacyl dehydro-pravastatin [cytosol] -> ADP [cytosol] + H+ [cytosol] + Pi [cytosol] + desacyl dehydro-pravastatin [extracellular]
   Genes: ABCC2 or ABCB11 or ABCG2
   Evidence: PMID 16714062, 17177112

200. exit of desacyl dehydro-pravastatin into hepatic vein (MAR12571)
   desacyl dehydro-pravastatin [cytosol] <-> desacyl dehydro-pravastatin [extracellular]
   Evidence: PMID 1680649, 11192473, 9804052, 16714062, 18563955

201. glucuronidation of pravastatin in hepatocytes (MAR12822)
   UDP-glucuronate + pravastatin -> H+ + UDP + pravastatin glucuronide  (endoplasmic reticulum)
   Evidence: PMID 1680649, 11950779

202. PVSGLUCitr (MAR12980)
   pravastatin glucuronide [endoplasmic reticulum] <-> pravastatin glucuronide [cytosol]

203. efflux of pravastatin glucuronide into bile (MAR12823)
   ATP [cytosol] + H2O [cytosol] + pravastatin glucuronide [cytosol] -> ADP [cytosol] + H+ [cytosol] + Pi [cytosol] + pravastatin glucuronide [extracellular]
   Genes: ABCC2 or ABCB11 or ABCG2
   Evidence: PMID 16714062, 17177112

204. exit of pravastatin glucuronide into hepatic vein (MAR12824)
   pravastatin glucuronide [cytosol] <-> pravastatin glucuronide [extracellular]
   Evidence: PMID 1680649, 11192473, 9804052, 16714062, 18563955

205. formation of triol metabolite of pravastatin in hepatocytes (MAR12869), EC 1.14.13.-
   2 H+ + 2 NADPH + 2 O2 + pravastatin -> H2O2 + 2 NADP+ + triol metabolite of pravastatin  (endoplasmic reticulum)
   Genes: CYP3A4
   Evidence: PMID 9929499, 1680649, 9804052, 11192474

206. cytochrome P450 (MAR12406), EC 1.14.13.-
   H+ + NADPH + O2 + triol metabolite of pravastatin -> 2 H2O + NADP+ + 3-keto-5,6,-dihydroxy-pravastatin  (endoplasmic reticulum)
   Genes: CYP3A4
   Evidence: PMID 9929499, 1680649, 9804052, 11192474

207. 56DHPVSitr (MAR12908)
   3-keto-5,6,-dihydroxy-pravastatin [endoplasmic reticulum] <-> 3-keto-5,6,-dihydroxy-pravastatin [cytosol]

208. efflux of 3-keto-5,6,-dihydroxy-pravastatin into bile (MAR12407)
   ATP [cytosol] + H2O [cytosol] + 3-keto-5,6,-dihydroxy-pravastatin [cytosol] -> ADP [cytosol] + H+ [cytosol] + Pi [cytosol] + 3-keto-5,6,-dihydroxy-pravastatin [extracellular]
   Genes: ABCC2 or ABCB11 or ABCG2
   Evidence: PMID 16714062, 17177112

209. exit of 3-keto-5,6,-dihydroxy-pravastatin into hepatic vein (MAR12408)
   3-keto-5,6,-dihydroxy-pravastatin [cytosol] <-> 3-keto-5,6,-dihydroxy-pravastatin [extracellular]
   Evidence: PMID 1680649, 11192473, 9804052, 16714062, 18563955

210. TRIPVSitr (MAR13019)
   triol metabolite of pravastatin [endoplasmic reticulum] <-> triol metabolite of pravastatin [cytosol]

211. efflux of triol metabolite of pravastatin into bile (MAR12870)
   ATP [cytosol] + H2O [cytosol] + triol metabolite of pravastatin [cytosol] -> ADP [cytosol] + H+ [cytosol] + Pi [cytosol] + triol metabolite of pravastatin [extracellular]
   Genes: ABCC2 or ABCB11 or ABCG2
   Evidence: PMID 16714062, 17177112

212. exit of triol metabolite of pravastatin into hepatic vein (MAR12871)
   triol metabolite of pravastatin [cytosol] <-> triol metabolite of pravastatin [extracellular]
   Evidence: PMID 1680649, 11192473, 9804052, 16714062, 18563955

213. efflux of pitavastatin by BCRP from the enterocytes into lumen (MAR12811), EC 7.6.2.2
   ATP [cytosol] + H2O [cytosol] + pitavastatin [cytosol] -> ADP [cytosol] + H+ [cytosol] + Pi [cytosol] + pitavastatin [extracellular]
   Genes: ABCG2
   Note: https://link.springer.com/chapter/10.1007/978-1-4419-0840-7_2

214. efflux of pitavastatin from enterocytes into portal blood (MAR12819)
   pitavastatin [cytosol] <-> pitavastatin [extracellular]
   Evidence: PMID 17721009, 17657716, 17086094

215. PTVSTitr (MAR13021)
   pitavastatin [cytosol] <-> pitavastatin [endoplasmic reticulum]

216. glucuronidation of pitavastatin in hepatocytes (MAR12812), EC 2.4.1.17
   UDP-glucuronate + pitavastatin -> UDP + pitavastatin-glucuronide  (endoplasmic reticulum)
   Genes: UGT1A6 or UGT2B7 or UGT1A1 or UGT1A3 or UGT1A4
   Evidence: PMID 12519692, 15801541, 11950779

217. pitavastatin acyl glucuronide lactonisation (MAR12813)
   pitavastatin-glucuronide -> glucuronate + pitavastatin-lactone  (endoplasmic reticulum)
   Evidence: PMID 12519692, 15801541, 11950779

218. hydrolysis of latone to free acid form of pitavastatin in hepatocytes (MAR12818), EC 3.1.1.2
   H2O + pitavastatin-lactone -> H+ + pitavastatin  (endoplasmic reticulum)
   Genes: PON3
   Evidence: PMID 12519692, 15801541, 11950779

219. oxidation of pitavastatin to pitavastatin-M13 in hepatocytes (MAR12815), EC 1.14.13.-, 1.14.14.1
   H+ + NADPH + O2 + pitavastatin -> H2O + NADP+ + pitavastatin-M13  (endoplasmic reticulum)
   Genes: CYP2C9 or CYP2C8
   Evidence: PMID 12519692, 10077432

220. PTVSTM13itr (MAR12975)
   pitavastatin-M13 [endoplasmic reticulum] <-> pitavastatin-M13 [cytosol]

221. PTVSTM13te (MAR12976)
   pitavastatin-M13 [cytosol] <-> pitavastatin-M13 [extracellular]

222. oxidation of pitavastatin to pitavastatin-M3 in hepatocytes (MAR12817), EC 1.14.13.-
   H+ + NADPH + O2 + pitavastatin -> 2 H2O + NADP+ + pitavastatin-M3  (endoplasmic reticulum)
   Genes: CYP3A4
   Evidence: PMID 12519692, 10077432

223. PTVSTM3itr (MAR12978)
   pitavastatin-M3 [cytosol] <-> pitavastatin-M3 [endoplasmic reticulum]

224. PTVSTLACitr (MAR12974)
   pitavastatin-lactone [endoplasmic reticulum] <-> pitavastatin-lactone [cytosol]

225. exit of pravastatin-lactone into hepatic vein (MAR12814)
   pitavastatin-lactone [cytosol] <-> pitavastatin-lactone [extracellular]
   Evidence: PMID 12519692, 22356292

226. efflux of fluvastatin into bile for excretion into faeces (MAR12725)
   ATP [cytosol] + H2O [cytosol] + fluvastatin [cytosol] -> ADP [cytosol] + H+ [cytosol] + Pi [cytosol] + fluvastatin [extracellular]
   Evidence: PMID 16046661, 16026004, 11368292
   Note: ISBN:9780071769396

227. efflux of fluvastatin from enterocytes into portal blood (MAR12726)
   fluvastatin [cytosol] <-> fluvastatin [extracellular]
   Evidence: PMID 11368292

228. threo isomer formation of fluvastatin (MAR12854)
   fluvastatin -> threo-isomer of fluvastain  (cytosol)
   Evidence: PMID 8104114

229. exit of threo-isomer of fluvastain into hepatic vein for excretion in urine (MAR12855)
   threo-isomer of fluvastain [cytosol] <-> threo-isomer of fluvastain [extracellular]
   Evidence: PMID 8104114, 11368292

230. FVSitx (MAR12948)
   fluvastatin [cytosol] <-> fluvastatin [peroxisome]

231. formation of deoxy-fluvastatin-dinor (MAR12562), EC 1.3.3.6, 4.2.1.17, 1.1.1.35, 2.3.1.16
   CoA + H2O + NAD+ + fluvastatin -> acetyl-CoA + H+ + H2O2 + NADH + deoxy-fluvastatin-dinor  (peroxisome)
   Genes: ACAA1 or EHHADH or HSD17B4 or ACOX1
   Evidence: PMID 9804052, 8104114

232. DEOXFVSitx (MAR12944)
   deoxy-fluvastatin-dinor [cytosol] <-> deoxy-fluvastatin-dinor [peroxisome]

233. FVSCOAhc (MAR12994)
   ATP + CoA + fluvastatin -> AMP + PPi + fluvastatin-CoA form  (cytosol)

234. FVSCOAitx (MAR12949)
   fluvastatin-CoA form [cytosol] <-> fluvastatin-CoA form [peroxisome]

235. acyl-CoA oxidase (fluvastatin-CoA form) (MAR12808), EC 1.3.3.6, 4.2.1.17, 1.1.1.35, 2.3.1.16, 1.14.13.-
   4 CoA + 2 FAD + 2 H2O + 4 NAD+ + NADPH + fluvastatin-CoA form -> 4 acetyl-CoA + 2 FADH2 + 3 H+ + 4 NADH + NADP+ + des-isoproylpropionic-acid-fluvastatin-CoA  (peroxisome)
   Genes: ACAA1 or EHHADH or HSD17B4 or CYP2C9 or ACOX1
   Evidence: PMID 9804052, 8104114

236. PROFVSCOAitx (MAR12973)
   des-isoproylpropionic-acid-fluvastatin-CoA [peroxisome] <-> des-isoproylpropionic-acid-fluvastatin-CoA [cytosol]

237. SAM to SAH conversion (MAR12809)
   H2O + 2 SAM + des-isoproylpropionic-acid-fluvastatin-CoA -> CoA + 3 H+ + 2 SAH + des-isoproylpropionic-acid-fluvastatin  (cytosol)
   Evidence: PMID 9804052, 8104114

238. exit of des-isoproylpropionic-acid-fluvastatin into hepatic vein (MAR12810)
   des-isoproylpropionic-acid-fluvastatin [cytosol] <-> des-isoproylpropionic-acid-fluvastatin [extracellular]
   Evidence: PMID 8104114, 11368292

239. FVSitr (MAR13023)
   fluvastatin [cytosol] <-> fluvastatin [endoplasmic reticulum]

240. oxidation of fluvastatin to 5-hydroxy-fluvastatin in hepatocytes (MAR12414), EC 1.14.13.-, 1.14.14.1
   H+ + NADPH + O2 + fluvastatin -> H2O + NADP+ + 5-hydroxy-fluvastatin  (endoplasmic reticulum)
   Genes: CYP2D6 or CYP2C9 or CYP2C8 or CYP3A4
   Evidence: PMID 10064574, 11368292, 8104114, 9804052

241. glucuronidation of 5-hydroxy-fluvastatin (MAR12412)
   UDP-glucuronate + 5-hydroxy-fluvastatin -> H+ + UDP + 5-hydroxy-fluvastatin-glucuronide  (endoplasmic reticulum)
   Evidence: PMID 8104114

242. 5OHFVSGLUitr (MAR12911)
   5-hydroxy-fluvastatin-glucuronide [cytosol] <-> 5-hydroxy-fluvastatin-glucuronide [endoplasmic reticulum]

243. glucuronidation of 6-hydroxy-fluvastatin (MAR12444)
   UDP-glucuronate + 5-hydroxy-fluvastatin -> H+ + UDP + 6-hydroxy-fluvastatin-glucuronide  (endoplasmic reticulum)
   Evidence: PMID 8104114

244. 6OHFVSGLUitr (MAR12922)
   6-hydroxy-fluvastatin-glucuronide [cytosol] <-> 6-hydroxy-fluvastatin-glucuronide [endoplasmic reticulum]

245. 5OHFVSitr (MAR12910)
   5-hydroxy-fluvastatin [endoplasmic reticulum] <-> 5-hydroxy-fluvastatin [cytosol]

246. efflux of 5-hydroxy-fluvastatin into bile for excretion into faeces (MAR12415)
   ATP [cytosol] + H2O [cytosol] + 5-hydroxy-fluvastatin [cytosol] -> ADP [cytosol] + H+ [cytosol] + Pi [cytosol] + 5-hydroxy-fluvastatin [extracellular]
   Evidence: PMID 16046661, 16026004, 11368292
   Note: ISBN:9780071769396

247. oxidation of fluvastatin to 6-hydroxy-fluvastatin in hepatocytes (MAR12446), EC 1.14.13.-
   H+ + NADPH + O2 + fluvastatin -> H2O + NADP+ + 6-hydroxy-fluvastatin  (endoplasmic reticulum)
   Genes: CYP2C9
   Evidence: PMID 10064574, 11368292, 8104114, 9804052

248. 6OHFVSitr (MAR12921)
   6-hydroxy-fluvastatin [cytosol] <-> 6-hydroxy-fluvastatin [endoplasmic reticulum]

249. oxidation of fluvastatin to N-desisopropyl-fluvastatin in hepatocytes (MAR12564), EC 1.14.13.-
   4 H+ + NADPH + O2 + 3 SAH + fluvastatin -> H2O2 + NADP+ + 3 SAM + N-desisopropyl-fluvastatin  (endoplasmic reticulum)
   Genes: CYP2C9
   Evidence: PMID 10064574, 11368292, 8104114, 9804052

250. DESFVSitr (MAR12945)
   N-desisopropyl-fluvastatin [cytosol] <-> N-desisopropyl-fluvastatin [endoplasmic reticulum]

251. glucuronidation of fluvastatin (MAR12720)
   UDP-glucuronate + fluvastatin -> UDP + fluvstatin-glucuronide  (endoplasmic reticulum)
   Evidence: PMID 15801541, 11950779, 8104114

252. fluvastatin acyl glucuronide lactonisation (MAR12857)
   fluvstatin-glucuronide -> glucuronate + trans-lactone-fluvastatin  (endoplasmic reticulum)
   Evidence: PMID 15801541, 11950779, 8104114

253. hydrolysis of lactone to fluvastatin in hepatocytes (MAR12724)
   H2O + trans-lactone-fluvastatin -> H+ + fluvastatin  (endoplasmic reticulum)
   Evidence: PMID 15801541, 11950779, 8104114

254. TLACFVSitr (MAR12984)
   trans-lactone-fluvastatin [endoplasmic reticulum] <-> trans-lactone-fluvastatin [cytosol]

255. exit of trans-lactone-fluvastatin into hepatic vein for excretion in urine (MAR12858)
   trans-lactone-fluvastatin [cytosol] <-> trans-lactone-fluvastatin [extracellular]
   Evidence: PMID 8104114, 11368292

256. efflux of cerivastatin by P-gp or BCRP from the enterocytes into lumen (MAR12537), EC 7.6.2.2
   ATP [cytosol] + H2O [cytosol] + cerivastatin [cytosol] -> ADP [cytosol] + H+ [cytosol] + Pi [cytosol] + cerivastatin [extracellular]
   Genes: ABCB1 or ABCG2
   Evidence: PMID 20103563

257. cerivastatin uptake by hepatocytes by active transport (MAR12536)
   ATP [cytosol] + H2O [cytosol] + cerivastatin [extracellular] -> ADP [cytosol] + H+ [cytosol] + Pi [cytosol] + cerivastatin [cytosol]
   Evidence: PMID 10976657

258. cerivastatin uptake by enterocytes (MAR12550)
   cerivastatin [extracellular] <-> cerivastatin [cytosol]
   Evidence: PMID 10976657

259. CRVSitr (MAR12939)
   cerivastatin [cytosol] <-> cerivastatin [endoplasmic reticulum]

260. demethylation of cerivastatin to M1 in hepatocytes (MAR12539), EC 1.14.14.1, 1.14.13.-
   2 H+ + NADPH + O2 + SAH + cerivastatin -> H2O2 + NADP+ + SAM + cerivastatin-M1  (endoplasmic reticulum)
   Genes: CYP2C8 or CYP3A4
   Evidence: PMID 12433802, 9172950, 10976657, 20739906, 9804052, 11129127

261. hydroxylation of cerivastatin-M1 to M24 in hepatocytes (MAR12533), EC 1.14.14.1, 1.14.13.-
   H+ + NADPH + O2 + cerivastatin-M1 -> H2O + NADP+ + cerivastatin-M24  (endoplasmic reticulum)
   Genes: CYP2C8 or CYP3A4
   Evidence: PMID 10976657, 12433802, 9172950, 10976657, 20739906, 9804052, 11129127

262. CRVSM24itr (MAR12941)
   cerivastatin-M24 [endoplasmic reticulum] <-> cerivastatin-M24 [cytosol]

263. efflux of cerivastatin-M24 into bile (MAR12547), EC 7.6.2.2
   ATP [cytosol] + H2O [cytosol] + cerivastatin-M24 [cytosol] -> ADP [cytosol] + H+ [cytosol] + Pi [cytosol] + cerivastatin-M24 [extracellular]
   Genes: ABCG2
   Note: https://link.springer.com/chapter/10.1007/978-1-4419-0840-7_2

264. exit of cerivastatin-M24 into hepatic vein (MAR12548)
   cerivastatin-M24 [cytosol] <-> cerivastatin-M24 [extracellular]
   Evidence: PMID 10976657

265. glucuronidation of cerivastatin-M1 (MAR12557), EC 2.4.1.17
   UDP-glucuronate + cerivastatin-M1 -> UDP + cerivastatin-M1-glucuronide  (endoplasmic reticulum)
   Genes: UGT1A1 or UGT1A3
   Evidence: PMID 9172950, 11950779, 15801541

266. beta-glucuronidase of cerivastatin-M1-glucuronide to M1 form (MAR12540), EC 3.2.1.31
   H2O + cerivastatin-M1-glucuronide -> glucuronate + H+ + cerivastatin-M1  (endoplasmic reticulum)
   Evidence: PMID 9172950, 11950779, 15801541

267. spontaneous lactonisation of cerivastatin-M1 acyl glucuronide (MAR12542)
   cerivastatin-M1-glucuronide -> glucuronate + cerivastatin-M22  (endoplasmic reticulum)
   Evidence: PMID 9172950, 11950779, 15801541

268. CRVSM22itr (MAR12940)
   cerivastatin-M22 [endoplasmic reticulum] <-> cerivastatin-M22 [cytosol]

269. hydrolysis of cerivastatin-M22 (lactone) to M1 (MAR12538)
   H2O + cerivastatin-M22 -> H+ + cerivastatin-M1  (cytosol)
   Evidence: PMID 9172950, 11950779, 15801541

270. exit of cerivastatin-M1 into hepatic vein (MAR12534)
   cerivastatin-M1 [cytosol] <-> cerivastatin-M1 [extracellular]
   Evidence: PMID 10976657

271. efflux of cerivastatin-M1 into bile (MAR12541), EC 7.6.2.2
   ATP [cytosol] + H2O [cytosol] + cerivastatin-M1 [cytosol] -> ADP [cytosol] + H+ [cytosol] + Pi [cytosol] + cerivastatin-M1 [extracellular]
   Genes: ABCG2
   Note: https://link.springer.com/chapter/10.1007/978-1-4419-0840-7_2

272. hydroxylation of cerivastatin to M23 in hepatocytes (MAR12543), EC 1.14.14.1
   H+ + NADPH + O2 + cerivastatin -> H2O + NADP+ + cerivastatin-M23  (endoplasmic reticulum)
   Genes: CYP2C8
   Evidence: PMID 12433802, 9172950, 10976657, 20739906, 9804052, 11129127

273. demethylation of cerivastatin-M23 to M24 in hepatocytes (MAR12535), EC 1.14.14.1, 1.14.13.-
   2 H+ + NADPH + O2 + SAH + cerivastatin-M23 -> H2O2 + NADP+ + SAM + cerivastatin-M24  (endoplasmic reticulum)
   Genes: CYP2C8 or CYP3A4
   Evidence: PMID 10976657, 12433802, 9172950, 10976657, 20739906, 9804052, 11129127

274. glucuronidation of cerivastatin-M23 (MAR12558), EC 2.4.1.17
   UDP-glucuronate + cerivastatin-M23 -> UDP + cerivastatin-M23-glucuronide  (endoplasmic reticulum)
   Genes: UGT1A1 or UGT1A3
   Evidence: PMID 9172950, 11950779, 15801541

275. beta-glucuronidase of cerivastatin-M23-glucuronide to M23 form (MAR12544), EC 3.2.1.31
   H2O + cerivastatin-M23-glucuronide -> glucuronate + H+ + cerivastatin-M23  (endoplasmic reticulum)
   Evidence: PMID 9172950, 11950779, 15801541

276. spontaneous lactonisation of cerivastatin-M23 acyl glucuronide (MAR12549)
   cerivastatin-M23-glucuronide -> glucuronate + cerivastatin-M31  (endoplasmic reticulum)
   Evidence: PMID 9172950, 11950779, 15801541

277. CRVSM31itr (MAR12942)
   cerivastatin-M31 [cytosol] <-> cerivastatin-M31 [endoplasmic reticulum]

278. conversion of lactone to acid form of atorvastatin in hepatocytes (MAR12511), EC 3.1.1.2
   H2O + atorvastatin-lactone -> H+ + atorvastatin-acid  (cytosol)
   Genes: PON3
   Evidence: PMID 11038166, 14531725, 11950779

279. uptake of atorvastatin by enterocytes by MCT1 (MAR12509)
   H+ [extracellular] + atorvastatin-acid [extracellular] <-> H+ [cytosol] + atorvastatin-acid [cytosol]
   Genes: SLC16A1
   Evidence: PMID 10751037, 14695265, 9639576

280. passive diffusion of atorvastatin into enterocytes (MAR12513)
   atorvastatin-acid [extracellular] <-> atorvastatin-acid [cytosol]
   Evidence: PMID 21710988, 14531725

281. efflux of atorvastatin acid by P-gp from the enterocytes into lumen (MAR12514), EC 7.6.2.2
   ATP [cytosol] + H2O [cytosol] + atorvastatin-acid [cytosol] -> ADP [cytosol] + H+ [cytosol] + Pi [cytosol] + atorvastatin-acid [extracellular]
   Genes: ABCB1
   Evidence: PMID 10751037, 15616150

282. lactonization of atorvastatin in hepatocytes (MAR12520)
   ATP + atorvastatin-acid -> AMP + PPi + atorvastatin-lactone  (cytosol)
   Evidence: PMID 11038166, 14531725, 11950779

283. passive diffusion of atorvastatin lactone into hepatocytes (MAR12522)
   atorvastatin-lactone [extracellular] <-> atorvastatin-lactone [cytosol]
   Evidence: PMID 21710988, 14531725

284. efflux of atorvastatin lactone by P-gp from the enterocytes into lumen (MAR12523), EC 7.6.2.2
   ATP [cytosol] + H2O [cytosol] + atorvastatin-lactone [cytosol] -> ADP [cytosol] + H+ [cytosol] + Pi [cytosol] + atorvastatin-lactone [extracellular]
   Genes: ABCB1
   Evidence: PMID 15616150

285. ATVLACitr (MAR13010)
   atorvastatin-lactone [cytosol] <-> atorvastatin-lactone [endoplasmic reticulum]

286. cytochrome P450 (atorvastatin-lactone) (MAR12349), EC 1.14.13.-, 1.14.14.1
   H+ + NADPH + O2 + atorvastatin-lactone -> H2O + NADP+ + 2-hydroxy-atorvastatin-lactone / ortho-hydroxy-atorvastatin lactone  (endoplasmic reticulum)
   Genes: CYP3A5 or CYP3A4
   Evidence: PMID 14531725, 9804052, 12036392, 15998357, 16388406, 18720283

287. glucuronidation of 2-hydroxy-atorvastatin-lactone in hepatocytes (MAR12347), EC 2.4.1.17
   UDP-glucuronate + 2-hydroxy-atorvastatin-lactone / ortho-hydroxy-atorvastatin lactone -> H+ + UDP + 2-hydroxy-atorvastatin-lactone-glucuronide  (endoplasmic reticulum)
   Genes: UGT1A3 or UGT1A4
   Evidence: PMID 17470524, 16258024

288. 2HATVLACGLUCitr (MAR12885)
   2-hydroxy-atorvastatin-lactone-glucuronide [endoplasmic reticulum] <-> 2-hydroxy-atorvastatin-lactone-glucuronide [cytosol]

289. efflux of 2-hydroxy-atorvastatin-lactone-glucuronide into bile (MAR12348)
   ATP [cytosol] + H2O [cytosol] + 2-hydroxy-atorvastatin-lactone-glucuronide [cytosol] -> ADP [cytosol] + H+ [cytosol] + Pi [cytosol] + 2-hydroxy-atorvastatin-lactone-glucuronide [extracellular]
   Genes: ABCC2 or ABCB1
   Evidence: PMID 17470524, 16258024